One subsystem of 1496.5988.PATRIC.KEGGprot.bhi (csbl/cdifficile_diet_interactions), a genome-scale metabolic model of an organism or community that the file does not name: 12 reactions and 18 genes.
The model file names no subsystems; reactions are grouped by the subsystem or pathway that their identifiers have in BiGG, VMH, KEGG or MetaCyc, so a group may be only a fragment of its pathway.
The model names genes by KEGG entries, such as cdf:CD630_17130. These are probably homologs, not this organism's own genes.

1. Molybdenum Cofactor Biosynthesis Protein 1, EC 4.1.99.18
   H2O + GTP -> 8-amino-2,12,12-trihydroxy-4,4a,5a,6,9,10,11,11a,12,12a-decahydro-[1,3,2]dioxaphosphinino[4',5':5,6]pyrano[3,2-g]pteridine 2-oxide + PPi + H+  (cytosol)
   Genes: cdf:CD630_17130 or tba:TERMP_00930 or abi:Aboo_1203 or mev:Metev_1605 or tphg:FUT81_11845

2. Gtp 8,9-Hydrolase, EC 3.5.4.16
   H2O + GTP -> Formamidopyrimidine nucleoside triphosphate + H+  (cytosol)
   Genes: ccoc:CCON33237_0885 or fva:FV113G1_34140 or cdf:CD630_14490

3. Formamidopyrimidine Nucleoside Triphosphate Amidohydrolase, EC 3.5.4.16
   H2O + Formamidopyrimidine nucleoside triphosphate <-> 2,5-Diaminopyrimidine nucleoside triphosphate + Formate + H+  (cytosol)
   Genes: ccoc:CCON33237_0885 or fva:FV113G1_34140 or cdf:CD630_14490

4. 2,5-Diaminopyrimidine Nucleoside Triphosphate Mutase, EC 3.5.4.16
   2,5-Diaminopyrimidine nucleoside triphosphate <-> 2,5-Diamino-6-(5'-triphosphoryl-3',4'-trihydroxy-2'-oxopentyl)- amino-4-oxopyrimidine  (cytosol)
   Genes: ccoc:CCON33237_0885 or fva:FV113G1_34140 or cdf:CD630_14490

5. 2-Amino-4-Hydroxy-6-(Erythro-1,2,3-Trihydroxypropyl) Dihydropteridine Triphosphate Hydrolase, EC 3.5.4.16
   2,5-Diamino-6-(5'-triphosphoryl-3',4'-trihydroxy-2'-oxopentyl)- amino-4-oxopyrimidine -> 7,8-Dihydroneopterin 3'-triphosphate + H2O  (cytosol)
   Genes: ccoc:CCON33237_0885 or fva:FV113G1_34140 or cdf:CD630_14490

6. 2-Amino-4-Hydroxy-6-(Erythro-1,2,3-Trihydroxypropyl) Dihydropteridine Triphosphate Phosphohydrolase (Alkaline Optimum), EC 3.1.3.1
   3 H2O + 7,8-Dihydroneopterin 3'-triphosphate -> 3 Phosphate + 2 H+ + Dihydroneopterin  (cytosol)
   Genes: pmo:Pmob_1448 or llm:llmg_1854

7. Dihydroneopterin Aldolase, EC 4.1.2.25
   Dihydroneopterin <-> Glycolaldehyde + 6-hydroxymethyl dihydropterin  (cytosol)
   Genes: cdc:CD196_1323

8. 2-amino-4-hydroxy-6-hydroxymethyldihydropteridine diphosphokinase, EC 2.7.6.3
   ATP + 6-hydroxymethyl dihydropterin <-> 2-Amino-4-hydroxy-6-hydroxymethyl-7-8-dihydropteridinediphosphate + AMP + 2 H+  (cytosol)
   Genes: cdf:CD630_14520

9. (2-amino-4-hydroxy-7,8-dihydropteridin-6-yl)methyl-diphosphate:4-aminobenzoate 2-amino-4-hydroxydihydropteridine-6-methenyltransferase, EC 2.5.1.15
   ABEE + 2-Amino-4-hydroxy-6-hydroxymethyl-7-8-dihydropteridinediphosphate -> Dihydropteroate + PPi  (cytosol)
   Genes: pdc:CDIF630_01614

10. 7,8-dihydrofolate synthetase, EC 6.3.2.12, 6.3.2.17
   ATP + L-Glutamate + Dihydropteroate -> ADP + Phosphate + H+ + Dihydrofolate  (cytosol)
   Genes: cdc:CD196_3065

11. Aminodeoxychorismate Synthase, EC 2.6.1.85
   L-Glutamine + Chorismate <-> L-Glutamate + ADC  (cytosol)
   Genes: cdc:CD196_1318 or cdf:CD630_14450

12. Aminodeoxychorismate Lyase, EC 4.1.3.38
   ADC -> Pyruvate + ABEE + H+  (cytosol)
   Genes: cdf:CD630_14470 or cst:CLOST_1762

Genes: cdf:CD630_14470, cst:CLOST_1762, cdf:CD630_17130, tba:TERMP_00930, abi:Aboo_1203, mev:Metev_1605, tphg:FUT81_11845, cdc:CD196_1323, cdf:CD630_14520, ccoc:CCON33237_0885, fva:FV113G1_34140, cdf:CD630_14490, cdc:CD196_1318, cdf:CD630_14450, pmo:Pmob_1448, llm:llmg_1854, pdc:CDIF630_01614, cdc:CD196_3065

Subsystem: Folate biosynthesis